B_fragilis_HM_20 (behzadk/ParaGEM): Cell Envelope Biosynthesis
Organism: an organism or community that the file does not name
116 reactions and 38 genes.
The model file names no subsystems; reactions are grouped by the subsystem or pathway that their identifiers have in BiGG, VMH, KEGG or MetaCyc, so a group may be only a fragment of its pathway.

1. 3-oxoacyl-[acyl-carrier-protein] reductase (n-C4:0) (3OAR40), EC 1.1.1.100
   Acetoacetyl-ACP + H+ + Nicotinamide adenine dinucleotide phosphate - reduced ⇌ (3R)-3-Hydroxyacyl-[acyl-carrier protein] + Nicotinamide adenine dinucleotide phosphate  (cytosol)
   Genes: EFR51961_1 or EFR54162_1 or EFR56030_1

2. 3-hydroxyacyl-[acyl-carrier-protein] dehydratase (n-C4:0) (3HAD40), EC 4.2.1.58
   (3R)-3-Hydroxyacyl-[acyl-carrier protein] → But-2-enoyl-[acyl-carrier protein] + H2O  (cytosol)

3. Enoyl-[acyl-carrier-protein] reductase (NADH) (n-C4:0) (EAR40x), EC 2.3.1.-
   But-2-enoyl-[acyl-carrier protein] + H+ + Nicotinamide adenine dinucleotide - reduced → Butyryl-ACP (n-C4:0ACP) + Nicotinamide adenine dinucleotide  (cytosol)
   Genes: EFR51612_1 or EFR52128_1

4. 3-oxoacyl-[acyl-carrier-protein] synthase (n-C6:0) (3OAS60), EC 2.3.1.86
   Butyryl-ACP (n-C4:0ACP) + H+ + Malonyl-[acyl-carrier protein] → 3-Oxohexanoyl-[acyl-carrier protein] + Acyl carrier protein + CO2  (cytosol)
   Genes: EFR54122_1 or EFR54559_1 or EFR55661_1

5. 3-oxoacyl-[acyl-carrier-protein] reductase (n-C6:0) (3OAR60), EC 2.3.1.86
   3-Oxohexanoyl-[acyl-carrier protein] + H+ + Nicotinamide adenine dinucleotide phosphate - reduced ⇌ (R)-3-Hydroxyhexanoyl-[acyl-carrier protein] + Nicotinamide adenine dinucleotide phosphate  (cytosol)
   Genes: EFR51961_1 or EFR54162_1 or EFR56030_1

6. 3-hydroxyacyl-[acyl-carrier-protein] dehydratase (n-C6:0) (3HAD60), EC 4.2.1.59
   (R)-3-Hydroxyhexanoyl-[acyl-carrier protein] → H2O + Trans-Hex-2-enoyl-[acyl-carrier protein]  (cytosol)

7. Enoyl-[acyl-carrier-protein] reductase (NADH) (n-C6:0) (EAR60x), EC 2.3.1.-
   H+ + Nicotinamide adenine dinucleotide - reduced + Trans-Hex-2-enoyl-[acyl-carrier protein] → Hexanoyl-ACP (n-C6:0ACP) + Nicotinamide adenine dinucleotide  (cytosol)
   Genes: EFR51612_1 or EFR52128_1

8. 3-oxoacyl-[acyl-carrier-protein] synthase (n-C8:0) (3OAS80), EC 2.3.1.86
   H+ + Hexanoyl-ACP (n-C6:0ACP) + Malonyl-[acyl-carrier protein] → 3-Oxooctanoyl-[acyl-carrier protein] + Acyl carrier protein + CO2  (cytosol)
   Genes: EFR54122_1 or EFR54559_1 or EFR55661_1

9. 3-oxoacyl-[acyl-carrier-protein] reductase (n-C8:0) (3OAR80), EC 2.3.1.86
   3-Oxooctanoyl-[acyl-carrier protein] + H+ + Nicotinamide adenine dinucleotide phosphate - reduced ⇌ (R)-3-Hydroxyoctanoyl-[acyl-carrier protein] + Nicotinamide adenine dinucleotide phosphate  (cytosol)
   Genes: EFR51961_1 or EFR54162_1 or EFR56030_1

10. 3-hydroxyacyl-[acyl-carrier-protein] dehydratase (n-C8:0) (3HAD80), EC 4.2.1.59
   (R)-3-Hydroxyoctanoyl-[acyl-carrier protein] → H2O + Trans-Oct-2-enoyl-[acyl-carrier protein]  (cytosol)

11. Enoyl-[acyl-carrier-protein] reductase (NADH) (n-C8:0) (EAR80x), EC 2.3.1.-
   H+ + Nicotinamide adenine dinucleotide - reduced + Trans-Oct-2-enoyl-[acyl-carrier protein] → Nicotinamide adenine dinucleotide + Octanoyl-ACP (n-C8:0ACP)  (cytosol)
   Genes: EFR51612_1 or EFR52128_1

12. 3-oxoacyl-[acyl-carrier-protein] synthase (n-C10:0) (3OAS100), EC 2.3.1.86
   H+ + Malonyl-[acyl-carrier protein] + Octanoyl-ACP (n-C8:0ACP) → 3-Oxodecanoyl-[acyl-carrier protein] + Acyl carrier protein + CO2  (cytosol)
   Genes: EFR54122_1 or EFR54559_1 or EFR55661_1

13. 3-oxoacyl-[acyl-carrier-protein] reductase (n-C10:0) (3OAR100), EC 2.3.1.86
   3-Oxodecanoyl-[acyl-carrier protein] + H+ + Nicotinamide adenine dinucleotide phosphate - reduced ⇌ (R)-3-Hydroxydecanoyl-[acyl-carrier protein] + Nicotinamide adenine dinucleotide phosphate  (cytosol)
   Genes: EFR51961_1 or EFR54162_1 or EFR56030_1

14. 3-hydroxyacyl-[acyl-carrier-protein] dehydratase (n-C10:0) (3HAD100), EC 4.2.1.59
   (R)-3-Hydroxydecanoyl-[acyl-carrier protein] → H2O + Trans-Dec-2-enoyl-[acyl-carrier protein]  (cytosol)

15. Enoyl-[acyl-carrier-protein] reductase (NADH) (n-C10:0) (EAR100x), EC 2.3.1.-
   H+ + Nicotinamide adenine dinucleotide - reduced + Trans-Dec-2-enoyl-[acyl-carrier protein] → Decanoyl-ACP (n-C10:0ACP) + Nicotinamide adenine dinucleotide  (cytosol)
   Genes: EFR51612_1 or EFR52128_1

16. 3-oxoacyl-[acyl-carrier-protein] synthase (n-C12:0) (3OAS120), EC 2.3.1.86
   Decanoyl-ACP (n-C10:0ACP) + H+ + Malonyl-[acyl-carrier protein] → 3-Oxododecanoyl-[acyl-carrier protein] + Acyl carrier protein + CO2  (cytosol)
   Genes: EFR54122_1 or EFR54559_1 or EFR55661_1

17. 3-oxoacyl-[acyl-carrier-protein] reductase (n-C12:0) (3OAR120), EC 2.3.1.86
   3-Oxododecanoyl-[acyl-carrier protein] + H+ + Nicotinamide adenine dinucleotide phosphate - reduced ⇌ (R)-3-Hydroxydodecanoyl-[acyl-carrier protein] + Nicotinamide adenine dinucleotide phosphate  (cytosol)
   Genes: EFR51961_1 or EFR54162_1 or EFR56030_1

18. 3-hydroxyacyl-[acyl-carrier-protein] dehydratase (n-C12:0) (3HAD120), EC 4.2.1.59
   (R)-3-Hydroxydodecanoyl-[acyl-carrier protein] → H2O + Trans-Dodec-2-enoyl-[acyl-carrier protein]  (cytosol)

19. Enoyl-[acyl-carrier-protein] reductase (NADH) (n-C12:0) (EAR120x), EC 2.3.1.-
   H+ + Nicotinamide adenine dinucleotide - reduced + Trans-Dodec-2-enoyl-[acyl-carrier protein] → Dodecanoyl-ACP (n-C12:0ACP) + Nicotinamide adenine dinucleotide  (cytosol)
   Genes: EFR51612_1 or EFR52128_1

20. 3-oxoacyl-[acyl-carrier-protein] synthase (n-C14:0) (3OAS140), EC 2.3.1.86
   Dodecanoyl-ACP (n-C12:0ACP) + H+ + Malonyl-[acyl-carrier protein] → 3-Oxotetradecanoyl-[acyl-carrier protein] + Acyl carrier protein + CO2  (cytosol)
   Genes: EFR54122_1 or EFR54559_1 or EFR55661_1

21. 3-oxoacyl-[acyl-carrier-protein] reductase (n-C14:0) (3OAR140), EC 2.3.1.86
   3-Oxotetradecanoyl-[acyl-carrier protein] + H+ + Nicotinamide adenine dinucleotide phosphate - reduced ⇌ (R)-3-Hydroxytetradecanoyl-[acyl-carrier protein] + Nicotinamide adenine dinucleotide phosphate  (cytosol)
   Genes: EFR51961_1 or EFR54162_1 or EFR56030_1

22. 3-hydroxyacyl-[acyl-carrier-protein] dehydratase (n-C14:0) (3HAD140), EC 4.2.1.59
   (R)-3-Hydroxytetradecanoyl-[acyl-carrier protein] → H2O + Trans-Tetradec-2-enoyl-[acyl-carrier protein]  (cytosol)

23. Enoyl-[acyl-carrier-protein] reductase (NADH) (n-C14:0) (EAR140x), EC 2.3.1.-
   H+ + Nicotinamide adenine dinucleotide - reduced + Trans-Tetradec-2-enoyl-[acyl-carrier protein] → Myristoyl-ACP (n-C14:0ACP) + Nicotinamide adenine dinucleotide  (cytosol)
   Genes: EFR51612_1 or EFR52128_1

24. 3-oxoacyl-[acyl-carrier-protein] synthase (n-C16:0) (3OAS160), EC 2.3.1.86
   H+ + Malonyl-[acyl-carrier protein] + Myristoyl-ACP (n-C14:0ACP) → 3-Oxohexadecanoyl-[acyl-carrier protein] + Acyl carrier protein + CO2  (cytosol)
   Genes: EFR54122_1 or EFR54559_1 or EFR55661_1

25. 3-oxoacyl-[acyl-carrier-protein] reductase (n-C16:0) (3OAR160), EC 2.3.1.86
   3-Oxohexadecanoyl-[acyl-carrier protein] + H+ + Nicotinamide adenine dinucleotide phosphate - reduced ⇌ R-3-hydroxypalmitoyl-[acyl-carrier protein] + Nicotinamide adenine dinucleotide phosphate  (cytosol)
   Genes: EFR51961_1 or EFR54162_1 or EFR56030_1

26. 3-hydroxyacyl-[acyl-carrier-protein] dehydratase (n-C16:0) (3HAD160), EC 4.2.1.59
   R-3-hydroxypalmitoyl-[acyl-carrier protein] → H2O + Trans-Hexadec-2-enoyl-[acyl-carrier protein]  (cytosol)

27. Enoyl-[acyl-carrier-protein] reductase (NADH) (n-C16:0) (EAR160x), EC 1.3.1.9
   H+ + Nicotinamide adenine dinucleotide - reduced + Trans-Hexadec-2-enoyl-[acyl-carrier protein] → Nicotinamide adenine dinucleotide + Palmitoyl-ACP (n-C16:0ACP)  (cytosol)
   Genes: EFR51612_1 or EFR52128_1

28. 3-oxoacyl-[acyl-carrier-protein] synthase (n-C18:0) (3OAS180), EC 2.3.1.41
   H+ + Malonyl-[acyl-carrier protein] + Palmitoyl-ACP (n-C16:0ACP) → 3-Oxooctadecanoyl-[acyl-carrier protein] + Acyl carrier protein + CO2  (cytosol)
   Genes: EFR54122_1 or EFR54559_1 or EFR55661_1

29. 3-oxoacyl-[acyl-carrier-protein] reductase (n-C18:0) (3OAR180), EC 1.1.1.100
   3-Oxooctadecanoyl-[acyl-carrier protein] + H+ + Nicotinamide adenine dinucleotide phosphate - reduced ⇌ (R)-3-Hydroxyoctadecanoyl-[acyl-carrier protein] + Nicotinamide adenine dinucleotide phosphate  (cytosol)
   Genes: EFR51961_1 or EFR54162_1 or EFR56030_1

30. 3-hydroxyacyl-[acyl-carrier-protein] dehydratase (n-C18:0) (3HAD180), EC 4.2.1.61
   (R)-3-Hydroxyoctadecanoyl-[acyl-carrier protein] → H2O + Trans-octadec-2-enoyl-[acyl-carrier protein]  (cytosol)

31. Enoyl-[acyl-carrier-protein] reductase (NADH) (n-C18:0) (EAR180x), EC 1.3.1.9
   H+ + Nicotinamide adenine dinucleotide - reduced + Trans-octadec-2-enoyl-[acyl-carrier protein] → Nicotinamide adenine dinucleotide + Octadecanoyl-ACP (n-C18:0ACP)  (cytosol)
   Genes: EFR51612_1 or EFR52128_1

32. Enoyl-[acyl-carrier-protein] reductase (NADPH) (n-C18:0) (EAR180y), EC 1.3.1.10
   H+ + Nicotinamide adenine dinucleotide phosphate - reduced + Trans-octadec-2-enoyl-[acyl-carrier protein] → Nicotinamide adenine dinucleotide phosphate + Octadecanoyl-ACP (n-C18:0ACP)  (cytosol)
   Genes: EFR51612_1

33. Acyl-[acyl-carrier-protein] synthetase (n-C14:0) (AACPS1), EC 6.2.1.20
   Acyl carrier protein + ATP + Tetradecanoate (n-C14:0) → AMP + Myristoyl-ACP (n-C14:0ACP) + Diphosphate  (cytosol)
   Genes: EFR53067_1

34. Acyl-[acyl-carrier-protein] synthetase  (n-C14:1) (AACPS2), EC 6.2.1.20
   Acyl carrier protein + ATP + Tetradecenoate (n-C14:1) → AMP + Diphosphate + Cis-tetradec-7-enoyl-[acyl-carrier protein] (n-C14:1)  (cytosol)
   Genes: EFR53067_1

35. 3-oxoacyl-[acyl-carrier-protein] synthase (n-C16:1) (3OAS161), EC 2.3.1.41
   H+ + Malonyl-[acyl-carrier protein] + Cis-tetradec-7-enoyl-[acyl-carrier protein] (n-C14:1) → 3-oxo-cis-palm-9-eoyl-[acyl-carrier protein] + Acyl carrier protein + CO2  (cytosol)
   Genes: EFR54122_1 or EFR54559_1 or EFR55661_1

36. 3-oxoacyl-[acyl-carrier-protein] reductase (n-C16:1) (3OAR161), EC 1.1.1.100
   3-oxo-cis-palm-9-eoyl-[acyl-carrier protein] + H+ + Nicotinamide adenine dinucleotide phosphate - reduced → (R)-3-hydroxy-cis-palm-9-eoyl-[acyl-carrier protein] + Nicotinamide adenine dinucleotide phosphate  (cytosol)
   Genes: EFR51961_1 or EFR54162_1 or EFR56030_1

37. 3-hydroxyacyl-[acyl-carrier-protein] dehydratase (n-C16:1) (3HAD161), EC 4.2.1.61
   (R)-3-hydroxy-cis-palm-9-eoyl-[acyl-carrier protein] → H2O + Trans-3-cis-9-palmitoleoyl-[acyl-carrier protein]  (cytosol)

38. Enoyl-[acyl-carrier-protein] reductase (NADH) (n-C16:1) (EAR161x), EC 1.3.1.9
   H+ + Nicotinamide adenine dinucleotide - reduced + Trans-3-cis-9-palmitoleoyl-[acyl-carrier protein] → Cis-hexadec-9-enoyl-[acyl-carrier protein] (n-C16:1) + Nicotinamide adenine dinucleotide  (cytosol)
   Genes: EFR51612_1 or EFR52128_1

39. 3-oxoacyl-[acyl-carrier-protein] synthase (n-C18:1) (3OAS181), EC 2.3.1.179
   H+ + Cis-hexadec-9-enoyl-[acyl-carrier protein] (n-C16:1) + Malonyl-[acyl-carrier protein] → 3-oxo-cis-vacc-11-enoyl-[acyl-carrier protein] + Acyl carrier protein + CO2  (cytosol)
   Genes: EFR54122_1 or EFR54559_1 or EFR55661_1

40. 3-oxoacyl-[acyl-carrier-protein] reductase (n-C18:1) (3OAR181), EC 1.1.1.100
   3-oxo-cis-vacc-11-enoyl-[acyl-carrier protein] + H+ + Nicotinamide adenine dinucleotide phosphate - reduced → (R)-3-hydroxy-cis-vacc-11-enoyl-[acyl-carrier protein] + Nicotinamide adenine dinucleotide phosphate  (cytosol)
   Genes: EFR51961_1 or EFR54162_1 or EFR56030_1

41. 3-hydroxyacyl-[acyl-carrier-protein] dehydratase (n-C18:1) (3HAD181), EC 4.2.1.61
   (R)-3-hydroxy-cis-vacc-11-enoyl-[acyl-carrier protein] → H2O + Trans-3-cis-11-vacceoyl-[acyl-carrier protein]  (cytosol)

42. Enoyl-[acyl-carrier-protein] reductase (NADH) (n-C18:1) (EAR181x), EC 1.3.1.9
   H+ + Nicotinamide adenine dinucleotide - reduced + Trans-3-cis-11-vacceoyl-[acyl-carrier protein] → Nicotinamide adenine dinucleotide + Cis-octadec-11-enoyl-[acyl-carrier protein] (n-C18:1)  (cytosol)
   Genes: EFR51612_1 or EFR52128_1

43. Enoyl-[acyl-carrier-protein] reductase (NADPH) (n-C18:1) (EAR181y), EC 1.3.1.10
   H+ + Nicotinamide adenine dinucleotide phosphate - reduced + Trans-3-cis-11-vacceoyl-[acyl-carrier protein] → Nicotinamide adenine dinucleotide phosphate + Cis-octadec-11-enoyl-[acyl-carrier protein] (n-C18:1)  (cytosol)
   Genes: EFR51612_1

44. Acyl-[acyl-carrier-protein] synthetase  (n-C16:0) (AACPS3), EC 6.2.1.20
   Acyl carrier protein + ATP + Hexadecanoate (n-C16:0) → AMP + Palmitoyl-ACP (n-C16:0ACP) + Diphosphate  (cytosol)
   Genes: EFR53067_1

45. Acyl-[acyl-carrier-protein] synthetase  (n-C16:1) (AACPS4)
   Acyl carrier protein + ATP + Hexadecenoate (n-C16:1) → AMP + Cis-hexadec-9-enoyl-[acyl-carrier protein] (n-C16:1) + Diphosphate  (cytosol)
   Genes: EFR53067_1

46. Acyl-[acyl-carrier-protein] synthetase  (n-C18:1) (AACPS5)
   Acyl carrier protein + ATP + Octadecenoate (n-C18:1) → AMP + Cis-octadec-11-enoyl-[acyl-carrier protein] (n-C18:1) + Diphosphate  (cytosol)
   Genes: EFR53067_1

47. Acyl-[acyl-carrier-protein] synthetase  (n-C18:0) (AACPS6), EC 6.2.1.20
   Acyl carrier protein + ATP + Octadecanoate (n-C18:0) → AMP + Octadecanoyl-ACP (n-C18:0ACP) + Diphosphate  (cytosol)
   Genes: EFR53067_1

48. Acyl-[acyl-carrier-protein] synthetase  (n-C12:0) (AACPS7), EC 6.2.1.
   Acyl carrier protein + ATP + Dodecanoate (n-C12:0) → AMP + Dodecanoyl-ACP (n-C12:0ACP) + Diphosphate  (cytosol)
   Genes: EFR53067_1

49. Acyl-[acyl-carrier-protein] synthetase  (n-C10:0) (AACPS8), EC 6.2.1.20
   Acyl carrier protein + ATP + Decanoate (n-C10:0) → AMP + Decanoyl-ACP (n-C10:0ACP) + Diphosphate  (cytosol)
   Genes: EFR53067_1

50. Acyl-[acyl-carrier-protein] synthetase  (n-C8:0) (AACPS9), EC 6.2.1.
   Acyl carrier protein + ATP + Octanoate (n-C8:0) → AMP + Octanoyl-ACP (n-C8:0ACP) + Diphosphate  (cytosol)
   Genes: EFR53067_1

51. Enoyl-[acyl-carrier-protein] reductase (NADPH) (n-C16:1) (EAR161y), EC 1.3.1.10
   H+ + Nicotinamide adenine dinucleotide phosphate - reduced + Trans-3-cis-9-palmitoleoyl-[acyl-carrier protein] → Cis-hexadec-9-enoyl-[acyl-carrier protein] (n-C16:1) + Nicotinamide adenine dinucleotide phosphate  (cytosol)
   Genes: EFR51612_1

52. Enoyl-[acyl-carrier-protein] reductase (NADPH) (n-C16:0) (EAR160y), EC 1.3.1.10
   H+ + Nicotinamide adenine dinucleotide phosphate - reduced + Trans-Hexadec-2-enoyl-[acyl-carrier protein] → Nicotinamide adenine dinucleotide phosphate + Palmitoyl-ACP (n-C16:0ACP)  (cytosol)
   Genes: EFR51612_1

53. Enoyl-[acyl-carrier-protein] reductase (NADPH) (n-C14:0) (EAR140y), EC 2.3.1.86
   H+ + Nicotinamide adenine dinucleotide phosphate - reduced + Trans-Tetradec-2-enoyl-[acyl-carrier protein] → Myristoyl-ACP (n-C14:0ACP) + Nicotinamide adenine dinucleotide phosphate  (cytosol)
   Genes: EFR51612_1

54. Enoyl-[acyl-carrier-protein] reductase (NADPH) (n-C12:0) (EAR120y), EC 2.3.1.86
   H+ + Nicotinamide adenine dinucleotide phosphate - reduced + Trans-Dodec-2-enoyl-[acyl-carrier protein] → Dodecanoyl-ACP (n-C12:0ACP) + Nicotinamide adenine dinucleotide phosphate  (cytosol)
   Genes: EFR51612_1

55. Enoyl-[acyl-carrier-protein] reductase (NADPH) (n-C10:0) (EAR100y), EC 2.3.1.86
   H+ + Nicotinamide adenine dinucleotide phosphate - reduced + Trans-Dec-2-enoyl-[acyl-carrier protein] → Decanoyl-ACP (n-C10:0ACP) + Nicotinamide adenine dinucleotide phosphate  (cytosol)
   Genes: EFR51612_1

56. Trans-2-decenoyl-ACP isomerase (T2DECAI)
   Trans-Dec-2-enoyl-[acyl-carrier protein] ⇌ Cis-dec-3-enoyl-[acyl-carrier protein] (n-C10:1)  (cytosol)

57. 3-oxoacyl-[acyl-carrier-protein] synthase (n-C12:1) (3OAS121), EC 2.3.1.41
   Cis-dec-3-enoyl-[acyl-carrier protein] (n-C10:1) + H+ + Malonyl-[acyl-carrier protein] → 3-oxo-cis-dodec-5-enoyl-[acyl-carrier protein] + Acyl carrier protein + CO2  (cytosol)
   Genes: EFR54122_1 or EFR54559_1 or EFR55661_1

58. 3-oxoacyl-[acyl-carrier-protein] reductase (n-C12:1) (3OAR121), EC 1.1.1.100
   3-oxo-cis-dodec-5-enoyl-[acyl-carrier protein] + H+ + Nicotinamide adenine dinucleotide phosphate - reduced → (R)-3-hydroxy-cis-dodec-5-enoyl-[acyl-carrier protein] + Nicotinamide adenine dinucleotide phosphate  (cytosol)
   Genes: EFR51961_1 or EFR54162_1 or EFR56030_1

59. 3-hydroxyacyl-[acyl-carrier-protein] dehydratase (n-C12:1) (3HAD121), EC 4.2.1.61
   (R)-3-hydroxy-cis-dodec-5-enoyl-[acyl-carrier protein] → H2O + Trans-3-cis-5-dodecenoyl-[acyl-carrier protein]  (cytosol)

60. Enoyl-[acyl-carrier-protein] reductase (NADH) (n-C12:1) (EAR121x), EC 1.3.1.9
   H+ + Nicotinamide adenine dinucleotide - reduced + Trans-3-cis-5-dodecenoyl-[acyl-carrier protein] → Cis-dodec-5-enoyl-[acyl-carrier protein] (n-C12:1) + Nicotinamide adenine dinucleotide  (cytosol)
   Genes: EFR51612_1 or EFR52128_1

61. 3-oxoacyl-[acyl-carrier-protein] synthase (n-C14:1) (3OAS141), EC 2.3.1.41
   Cis-dodec-5-enoyl-[acyl-carrier protein] (n-C12:1) + H+ + Malonyl-[acyl-carrier protein] → 3-oxo-cis-myristol-7-eoyl-[acyl-carrier protein] + Acyl carrier protein + CO2  (cytosol)
   Genes: EFR54122_1 or EFR54559_1 or EFR55661_1

62. 3-oxoacyl-[acyl-carrier-protein] reductase (n-C14:1) (3OAR141), EC 1.1.1.100
   3-oxo-cis-myristol-7-eoyl-[acyl-carrier protein] + H+ + Nicotinamide adenine dinucleotide phosphate - reduced → (R)-3-hydroxy-cis-myristol-7-eoyl-[acyl-carrier protein] + Nicotinamide adenine dinucleotide phosphate  (cytosol)
   Genes: EFR51961_1 or EFR54162_1 or EFR56030_1

63. 3-hydroxyacyl-[acyl-carrier-protein] dehydratase (n-C14:1) (3HAD141), EC 4.2.1.61
   (R)-3-hydroxy-cis-myristol-7-eoyl-[acyl-carrier protein] → H2O + Trans-3-cis-7-myristoleoyl-[acyl-carrier protein]  (cytosol)

64. Enoyl-[acyl-carrier-protein] reductase (NADH) (n-C14:1) (EAR141x), EC 1.3.1.9
   H+ + Nicotinamide adenine dinucleotide - reduced + Trans-3-cis-7-myristoleoyl-[acyl-carrier protein] → Nicotinamide adenine dinucleotide + Cis-tetradec-7-enoyl-[acyl-carrier protein] (n-C14:1)  (cytosol)
   Genes: EFR51612_1 or EFR52128_1

65. Enoyl-[acyl-carrier-protein] reductase (NADPH) (n-C14:1) (EAR141y), EC 1.3.1.10
   H+ + Nicotinamide adenine dinucleotide phosphate - reduced + Trans-3-cis-7-myristoleoyl-[acyl-carrier protein] → Nicotinamide adenine dinucleotide phosphate + Cis-tetradec-7-enoyl-[acyl-carrier protein] (n-C14:1)  (cytosol)
   Genes: EFR51612_1

66. Enoyl-[acyl-carrier-protein] reductase (NADPH) (n-C12:1) (EAR121y), EC 1.3.1.10
   H+ + Nicotinamide adenine dinucleotide phosphate - reduced + Trans-3-cis-5-dodecenoyl-[acyl-carrier protein] → Cis-dodec-5-enoyl-[acyl-carrier protein] (n-C12:1) + Nicotinamide adenine dinucleotide phosphate  (cytosol)
   Genes: EFR51612_1

67. Enoyl-[acyl-carrier-protein] reductase (NADPH) (n-C8:0) (EAR80y), EC 2.3.1.86
   H+ + Nicotinamide adenine dinucleotide phosphate - reduced + Trans-Oct-2-enoyl-[acyl-carrier protein] → Nicotinamide adenine dinucleotide phosphate + Octanoyl-ACP (n-C8:0ACP)  (cytosol)
   Genes: EFR51612_1

68. Enoyl-[acyl-carrier-protein] reductase (NADPH) (n-C6:0) (EAR60y), EC 2.3.1.86
   H+ + Nicotinamide adenine dinucleotide phosphate - reduced + Trans-Hex-2-enoyl-[acyl-carrier protein] → Hexanoyl-ACP (n-C6:0ACP) + Nicotinamide adenine dinucleotide phosphate  (cytosol)
   Genes: EFR51612_1

69. Enoyl-[acyl-carrier-protein] reductase (NADPH) (n-C4:0) (EAR40y), EC 2.3.1.86
   But-2-enoyl-[acyl-carrier protein] + H+ + Nicotinamide adenine dinucleotide phosphate - reduced → Butyryl-ACP (n-C4:0ACP) + Nicotinamide adenine dinucleotide phosphate  (cytosol)
   Genes: EFR51612_1

70. D-alanine-D-alanine ligase (reversible) (ALAALAr), EC 6.3.2.4
   2 D-Alanine + ATP ⇌ ADP + D-Alanyl-D-alanine + H+ + Phosphate  (cytosol)
   Genes: EFR53843_1

71. UDP-N-acetylmuramoyl-L-alanyl-D-glutamyl-meso-2,6-diaminopimeloyl-D-alanyl-D-alanine synthetase (UGMDDS), EC 6.3.2.10
   D-Alanyl-D-alanine + ATP + UDP-N-acetylmuramoyl-L-alanyl-D-gamma-glutamyl-meso-2,6-diaminopimelate → ADP + H+ + Phosphate + UDP-N-acetylmuramoyl-L-alanyl-D-glutamyl-meso-2,6-diaminopimeloyl-D-alanyl-D-alanine  (cytosol)
   Genes: EFR53888_1

72. Phospho-N-acetylmuramoyl-pentapeptide-transferase (meso-2,6-diaminopimelate) (PAPPT3), EC 2.7.8.13
   Undecaprenyl phosphate + UDP-N-acetylmuramoyl-L-alanyl-D-glutamyl-meso-2,6-diaminopimeloyl-D-alanyl-D-alanine → Undecaprenyl-diphospho-N-acetylmuramoyl-L-alanyl-D-glutamyl-meso-2,6-diaminopimeloyl-D-alanyl-D-alanine + UMP  (cytosol)
   Genes: EFR54008_1

73. UDP-N-acetylglucosamine-N-acetylmuramyl-(pentapeptide)pyrophosphoryl-undecaprenol N-acetylglucosamine transferase (UAGPT3), EC 2.4.1.227
   UDP-N-acetyl-D-glucosamine + Undecaprenyl-diphospho-N-acetylmuramoyl-L-alanyl-D-glutamyl-meso-2,6-diaminopimeloyl-D-alanyl-D-alanine → H+ + Undecaprenyl-diphospho-N-acetylmuramoyl-(N-acetylglucosamine)-L-ala-D-glu-meso-2,6-diaminopimeloyl-D-ala-D-ala + UDP  (cytosol)
   Genes: EFR54011_1

74. Fatty-acid-CoA ligase (decanoate transport via vectoral Co-A coupling) (FACOAL100t2pp)
   ATP [cytosol] + Coenzyme A [cytosol] + Decanoate (n-C10:0) [periplasm] + H+ [periplasm] → AMP [cytosol] + Decanoyl-CoA (n-C10:0CoA) [cytosol] + H+ [cytosol] + Diphosphate [cytosol]
   Genes: EFR53067_1 or EFR55381_1

75. Fatty-acid-CoA thioesterase (decanoate) (FACOAE100), EC 3.1.2.2
   Decanoyl-CoA (n-C10:0CoA) + H2O → Coenzyme A + Decanoate (n-C10:0) + H+  (cytosol)

76. Fatty-acid-CoA ligase (dodecanoate transport via vectoral Co-A coupling) (FACOAL120t2pp)
   ATP [cytosol] + Coenzyme A [cytosol] + Dodecanoate (n-C12:0) [periplasm] + H+ [periplasm] → AMP [cytosol] + Dodecanoyl-CoA (n-C12:0CoA) [cytosol] + H+ [cytosol] + Diphosphate [cytosol]
   Genes: EFR53067_1 or EFR55381_1

77. Fatty-acid-CoA thioesterase (dodecanoate) (FACOAE120), EC 3.1.2.2
   Dodecanoyl-CoA (n-C12:0CoA) + H2O → Coenzyme A + Dodecanoate (n-C12:0) + H+  (cytosol)

78. Fatty-acid-CoA ligase (tetradecanoate transport via vectoral Co-A coupling) (FACOAL140t2pp)
   ATP [cytosol] + Coenzyme A [cytosol] + H+ [periplasm] + Tetradecanoate (n-C14:0) [periplasm] → AMP [cytosol] + H+ [cytosol] + Diphosphate [cytosol] + Tetradecanoyl-CoA (n-C14:0CoA) [cytosol]
   Genes: EFR53067_1 or EFR55381_1

79. Fatty-acid-CoA thioesterase (tetradecanoate) (FACOAE140), EC 3.1.2.2
   H2O + Tetradecanoyl-CoA (n-C14:0CoA) → Coenzyme A + H+ + Tetradecanoate (n-C14:0)  (cytosol)

80. Fatty-acid-CoA ligase (tetradecenoate transport via vectoral Co-A coupling) (FACOAL141t2pp)
   ATP [cytosol] + Coenzyme A [cytosol] + H+ [periplasm] + Tetradecenoate (n-C14:1) [periplasm] → AMP [cytosol] + H+ [cytosol] + Diphosphate [cytosol] + Tetradecenoyl-CoA (n-C14:1CoA) [cytosol]
   Genes: EFR53067_1 or EFR55381_1

81. Fatty-acid-CoA thioesterase (tetradecenoate) (FACOAE141)
   H2O + Tetradecenoyl-CoA (n-C14:1CoA) → Coenzyme A + H+ + Tetradecenoate (n-C14:1)  (cytosol)

82. Fatty-acid-CoA ligase (hexadecanoate transport via vectoral Co-A coupling) (FACOAL160t2pp)
   ATP [cytosol] + Coenzyme A [cytosol] + H+ [periplasm] + Hexadecanoate (n-C16:0) [periplasm] → AMP [cytosol] + H+ [cytosol] + Palmitoyl-CoA (n-C16:0CoA) [cytosol] + Diphosphate [cytosol]
   Genes: EFR53067_1 or EFR55381_1

83. Fatty-acid-CoA thioesterase (hexadecanoate) (FACOAE160), EC 3.1.2.22
   H2O + Palmitoyl-CoA (n-C16:0CoA) → Coenzyme A + H+ + Hexadecanoate (n-C16:0)  (cytosol)

84. Fatty-acid-CoA ligase (hexadecenoate transport via vectoral Co-A coupling) (FACOAL161t2pp)
   ATP [cytosol] + Coenzyme A [cytosol] + H+ [periplasm] + Hexadecenoate (n-C16:1) [periplasm] → AMP [cytosol] + H+ [cytosol] + Hexadecenoyl-CoA (n-C16:1CoA) [cytosol] + Diphosphate [cytosol]
   Genes: EFR53067_1 or EFR55381_1

85. Fatty-acid-CoA thioesterase (hexadecenoate) (FACOAE161)
   H2O + Hexadecenoyl-CoA (n-C16:1CoA) → Coenzyme A + H+ + Hexadecenoate (n-C16:1)  (cytosol)

86. Fatty-acid-CoA ligase (octadecanoate transport via vectoral Co-A coupling) (FACOAL180t2pp)
   ATP [cytosol] + Coenzyme A [cytosol] + H+ [periplasm] + Octadecanoate (n-C18:0) [periplasm] → AMP [cytosol] + H+ [cytosol] + Diphosphate [cytosol] + Stearoyl-CoA (n-C18:0CoA) [cytosol]
   Genes: EFR53067_1 or EFR55381_1

87. Fatty-acid-CoA thioesterase (octadecanoate) (FACOAE180), EC 3.1.2.2
   H2O + Stearoyl-CoA (n-C18:0CoA) → Coenzyme A + H+ + Octadecanoate (n-C18:0)  (cytosol)

88. Fatty-acid-CoA ligase (octadecenoate transport via vectoral Co-A coupling) (FACOAL181t2pp)
   ATP [cytosol] + Coenzyme A [cytosol] + H+ [periplasm] + Octadecenoate (n-C18:1) [periplasm] → AMP [cytosol] + H+ [cytosol] + Octadecenoyl-CoA (n-C18:1CoA) [cytosol] + Diphosphate [cytosol]
   Genes: EFR53067_1 or EFR55381_1

89. Fatty-acid-CoA thioesterase (octadecenoate) (FACOAE181)
   H2O + Octadecenoyl-CoA (n-C18:1CoA) → Coenzyme A + H+ + Octadecenoate (n-C18:1)  (cytosol)

90. Fatty-acid-CoA ligase (hexanoate transport via vectoral Co-A coupling) (FACOAL60t2pp)
   ATP [cytosol] + Coenzyme A [cytosol] + H+ [periplasm] + Hexanoate (n-C6:0) [periplasm] → AMP [cytosol] + H+ [cytosol] + Hexanoyl-CoA (n-C6:0CoA) [cytosol] + Diphosphate [cytosol]
   Genes: EFR53067_1 or EFR55381_1

91. Fatty-acid-CoA thioesterase (hexanoate) (FACOAE60)
   H2O + Hexanoyl-CoA (n-C6:0CoA) → Coenzyme A + H+ + Hexanoate (n-C6:0)  (cytosol)

92. Fatty-acid-CoA ligase (octanoate transport via vectoral Co-A coupling) (FACOAL80t2pp)
   ATP [cytosol] + Coenzyme A [cytosol] + H+ [periplasm] + Octanoate (n-C8:0) [periplasm] → AMP [cytosol] + H+ [cytosol] + Octanoyl-CoA (n-C8:0CoA) [cytosol] + Diphosphate [cytosol]
   Genes: EFR53067_1 or EFR55381_1

93. Fatty-acid-CoA thioesterase (octanoate) (FACOAE80)
   H2O + Octanoyl-CoA (n-C8:0CoA) → Coenzyme A + H+ + Octanoate (n-C8:0)  (cytosol)

94. Alpha-D-glucose cytidylyltransferase (G1PCTYT), EC 2.7.7.33
   CTP + D-Glucose 1-phosphate + H+ ⇌ Diphosphate + CDP-glucose  (cytosol)
   Genes: EFR55035_1

95. CDP glucose 4 6 dehydratase (CDPGLC46DH), EC 4.2.1.45
   CDP-glucose → H2O + CDP-4-dehydro-6-deoxy-D-glucose  (cytosol)

96. CDP 4 dehydro 6 deoxyglucose reductase (CDP4D6DGLCRx)
   H+ + Nicotinamide adenine dinucleotide - reduced + CDP-4-dehydro-6-deoxy-D-glucose → H2O + Nicotinamide adenine dinucleotide + CDP-4-dehydro-3-6-dideoxy-D-glucose  (cytosol)

97. CDP abequose synthase (CDPABEQS)
   H+ + Nicotinamide adenine dinucleotide - reduced + CDP-4-dehydro-3-6-dideoxy-D-glucose → Nicotinamide adenine dinucleotide + CDP-abequose  (cytosol)

98. Glucose-1-phosphate thymidylyltransferase (G1PTT), EC 2.7.7.24
   DTTP + D-Glucose 1-phosphate + H+ → DTDPglucose + Diphosphate  (cytosol)
   Genes: EFR55024_1 or EFR55035_1 or EFR55077_1

99. DTDPglucose 4,6-dehydratase (TDPGDH), EC 4.2.1.46
   DTDPglucose → DTDP-4-dehydro-6-deoxy-D-glucose + H2O  (cytosol)
   Genes: EFR52190_1 or EFR52192_1 or EFR54360_1 or EFR55034_1 or EFR55076_1

100. DTDP-4-dehydrorhamnose 3,5-epimerase (TDPDRE), EC 5.1.3.13
   DTDP-4-dehydro-6-deoxy-D-glucose → DTDP-4-dehydro-6-deoxy-L-mannose  (cytosol)
   Genes: EFR53226_1 or EFR55023_1

101. DTDP-4-dehydrorhamnose reductase (TDPDRR), EC 1.1.1.133
   DTDP-4-dehydro-6-deoxy-L-mannose + H+ + Nicotinamide adenine dinucleotide phosphate - reduced → DTDP-L-rhamnose + Nicotinamide adenine dinucleotide phosphate  (cytosol)
   Genes: EFR51895_1

102. Glutamate racemase (GLUR), EC 5.1.1.3
   D-Glutamate ⇌ L-Glutamate  (cytosol)
   Genes: EFR53833_1

103. Mannose-1-phosphate guanylyltransferase (GDP) (MAN1PT2), EC 2.7.7.22
   GDP + H+ + D-Mannose 1-phosphate → GDP-D-mannose + Phosphate  (cytosol)
   Genes: EFR51963_1 or EFR54326_1 or EFR55524_1

104. GDP-mannose mannosyl hydrolase (GDPMNH)
   GDP-D-mannose + H2O → GDP + H+ + D-Mannose  (cytosol)

105. O-antigen Acetyl-Transferase (OACT)
   Acetyl-CoA + Undecaprenyl diphosphate galactose-rhamnose-mannose-abequose → Coenzyme A + Undecaprenyl diphosphate galactose-rhamnose-mannose-abequose-acetyl  (cytosol)

106. Undecaprenyl-diphosphatase (UDCPDP)
   H2O + Undecaprenyl diphosphate → H+ + Phosphate + Undecaprenyl phosphate  (cytosol)
   Genes: EFR54235_1

107. UDPglucose 6-dehydrogenase (UDPGD), EC 1.1.1.22
   H2O + 2 Nicotinamide adenine dinucleotide + UDPglucose → 3 H+ + 2 Nicotinamide adenine dinucleotide - reduced + UDP-D-glucuronate  (cytosol)
   Genes: EFR51446_1 or EFR51454_1 or EFR53227_1

108. Glucosamine-1-phosphate N-acetyltransferase (G1PACT), EC 2.3.1.157
   Acetyl-CoA + D-Glucosamine 1-phosphate → N-Acetyl-D-glucosamine 1-phosphate + Coenzyme A + H+  (cytosol)

109. UDP-N-acetylglucosamine diphosphorylase (UAGDP), EC 2.7.7.23
   N-Acetyl-D-glucosamine 1-phosphate + H+ + UTP → Diphosphate + UDP-N-acetyl-D-glucosamine  (cytosol)

110. UDP-N-acetylglucosamine 1-carboxyvinyltransferase (UAGCVT), EC 2.5.1.7
   Phosphoenolpyruvate + UDP-N-acetyl-D-glucosamine → Phosphate + UDP-N-acetyl-3-O-(1-carboxyvinyl)-D-glucosamine  (cytosol)
   Genes: EFR55066_1

111. UDP-N-acetylenolpyruvoylglucosamine reductase (UAPGR), EC 1.3.1.98
   H+ + Nicotinamide adenine dinucleotide phosphate - reduced + UDP-N-acetyl-3-O-(1-carboxyvinyl)-D-glucosamine → Nicotinamide adenine dinucleotide phosphate + UDP-N-acetylmuramate  (cytosol)
   Genes: EFR54373_1

112. UDP-N-acetylmuramoyl-L-alanine synthetase (UAMAS), EC 6.3.2.8
   L-Alanine + ATP + UDP-N-acetylmuramate → ADP + H+ + Phosphate + UDP-N-acetylmuramoyl-L-alanine  (cytosol)
   Genes: EFR54012_1

113. UDP-N-acetylmuramoyl-L-alanyl-D-glutamate synthetase (UAMAGS), EC 6.3.2.9
   ATP + D-Glutamate + UDP-N-acetylmuramoyl-L-alanine → ADP + H+ + Phosphate + UDP-N-acetylmuramoyl-L-alanyl-D-glutamate  (cytosol)
   Genes: EFR54009_1

114. UDP-N-acetylmuramoyl-L-alanyl-D-glutamyl-meso-2,6-diaminopimelate synthetase (UAAGDS), EC 6.3.2.13
   Meso-2,6-Diaminoheptanedioate + ATP + UDP-N-acetylmuramoyl-L-alanyl-D-glutamate → ADP + H+ + Phosphate + UDP-N-acetylmuramoyl-L-alanyl-D-gamma-glutamyl-meso-2,6-diaminopimelate  (cytosol)
   Genes: EFR54007_1

115. Glutamine-fructose-6-phosphate transaminase (GF6PTA), EC 2.6.1.16
   D-Fructose 6-phosphate + L-Glutamine → D-Glucosamine 6-phosphate + L-Glutamate  (cytosol)

116. Phosphoglucosamine mutase (PGAMT), EC 5.4.2.10
   D-Glucosamine 1-phosphate ⇌ D-Glucosamine 6-phosphate  (cytosol)